One subsystem of Prevotella_sp._TF2-5_[PrespTF25_FD]-draft (thh32/MiMiC2), a genome-scale metabolic model of Prevotella sp.: 3 reactions and 1 gene.

1. Acetate:CoA ligase (AMP-forming), EC 6.2.1.1
   ATP + CoA + Acetate -> H+ + PPi + AMP + Acetyl-CoA  (cytosol)
   Genes: scaffold00001_304029_305585

2. ATP:acetate adenylyltransferase, EC 6.2.1.1
   ATP + Acetate -> PPi + Acetyl adenylate  (cytosol)
   Genes: scaffold00001_304029_305585

3. acetyl adenylate:CoA acetyltransferase, EC 6.2.1.1
   CoA + Acetyl adenylate -> H+ + AMP + Acetyl-CoA  (cytosol)
   Genes: scaffold00001_304029_305585

Subsystem: L-isoleucine biosynthesis V